Pathway: Steroid degradation - Escherichia coli APEC O1 (APEC)
KEGG pathway ecv00984
Organism: Escherichia coli APEC O1 (APEC) (Prokaryotes > Bacteria > Enterobacteria > Escherichia)
The steps and any description are KEGG's general ones. This genome's genes are matched to them by orthology.
Class: Metabolism > Xenobiotics biodegradation and metabolism

Reactions
- 3-[(3aS,4S,5R,7aS)-5-Hydroxy-7a-methyl-1-oxooctahydro-1H-inden-4-yl]-3-oxopropanoyl-CoA => Acetyl-CoA + (3aS,4S,5R,7aS)-5-Hydroxy-7a-methyl-1-oxooctahydro-1H-indene-4-carboxyl-CoA. 3-[(3aS,4S,5R,7aS)-5-Hydroxy-7a-methyl-1-oxooctahydro-1H-inden-4-yl]-3-oxopropanoyl-CoA + CoA <=> (3aS,4S,5R,7aS)-5-Hydroxy-7a-methyl-1-oxooctahydro-1H-indene-4-carboxyl-CoA + Acetyl-CoA (R13479, EC 2.3.1.16). Catalysed by acetyl-CoA acyltransferase: fadA (APECO1_2612), yfcY (APECO1_4224).
- 9-Carboxy-6-methyl-3,7-dioxononanoyl-CoA => Acetyl-CoA + 7-Carboxy-4-methyl-5-oxoheptanoyl-CoA. 9-Carboxy-6-methyl-3,7-dioxononanoyl-CoA + CoA <=> 7-Carboxy-4-methyl-5-oxoheptanoyl-CoA + Acetyl-CoA (R13483, EC 2.3.1.16). Catalysed by acetyl-CoA acyltransferase: fadA, yfcY.
- 3,24-Dioxocholest-4-en-26-oyl-CoA => Propanoyl-CoA + 3-Oxochol-4-en-24-oyl-CoA. 3,24-Dioxocholest-4-en-26-oyl-CoA + CoA <=> 3-Oxochol-4-en-24-oyl-CoA + Propanoyl-CoA (R13467, EC 2.3.1.16). Catalysed by acetyl-CoA acyltransferase: fadA, yfcY.
- 3,22-Dioxochol-4-en-24-oyl-CoA => Acetyl-CoA + 3-Oxopregnene-20-carboxyl-CoA. 3,22-Dioxochol-4-en-24-oyl-CoA + CoA <=> 3-Oxopregnene-20-carboxyl-CoA + Acetyl-CoA (R13471, EC 2.3.1.16). Catalysed by acetyl-CoA acyltransferase: fadA, yfcY.
